Pathway: Porphyrin metabolism - Leptospira biflexa serovar Patoc Patoc 1 (Ames)
KEGG pathway lbf00860
Organism: Leptospira biflexa serovar Patoc Patoc 1 (Ames) (Prokaryotes > Bacteria > Spirochaetota > Leptospira)
The steps and any description are KEGG's general ones. This genome's genes are matched to them by orthology.
Class: Metabolism > Metabolism of cofactors and vitamins

Porphyrins are a group of chemical compounds with the backbone ring structure consisting of four linked pyrrole units. Metal complexes of porphyrins, as well as those of corrinoids with the one-carbon shorter ring structure, play important biological roles. They include iron-containing heme, magnesium-containing chlorophyll, nickel-containing coenzyme F430 and cobalt-containing cobamide (such as vitamin B12 coenzyme) as shown in this map.

## Heme biosynthesis, plants and bacteria, glutamate => heme (module M00121, partly present)
1. L-Glutamate => L-Glutamyl-tRNA(Glu). tRNA(Glu) + L-Glutamate + ATP <=> L-Glutamyl-tRNA(Glu) + Diphosphate + AMP (R05578, EC 6.1.1.17). Catalysed by glutamyl-tRNA synthetase: glnS (LBF_0654).
2. L-Glutamyl-tRNA(Glu) => (S)-4-Amino-5-oxopentanoate. L-Glutamyl-tRNA(Glu) + NADPH + H+ <=> (S)-4-Amino-5-oxopentanoate + tRNA(Glu) + NADP+ (R04109, EC 1.2.1.70). Catalysed by glutamyl-tRNA reductase: hemA (LBF_1130).
3. (S)-4-Amino-5-oxopentanoate => 5-Aminolevulinate. 5-Aminolevulinate <=> (S)-4-Amino-5-oxopentanoate (R02272, EC 5.4.3.8). Catalysed by glutamate-1-semialdehyde 2,1-aminomutase: hemL-2 (LBF_0719), hemL (LBF_1127), hemL-1 (LBF_1980).
4. 5-Aminolevulinate => Porphobilinogen. 2 5-Aminolevulinate <=> Porphobilinogen + 2 H2O (R00036, EC 4.2.1.24). Catalysed by porphobilinogen synthase: hemB (LBF_1128).
5. Porphobilinogen => Hydroxymethylbilane. 4 Porphobilinogen + H2O <=> Hydroxymethylbilane + 4 Ammonia (R00084, EC 2.5.1.61). Catalysed by hydroxymethylbilane synthase: hemCD (LBF_1129).
6. Hydroxymethylbilane => Uroporphyrinogen III. Reaction R03165. No gene is listed for this step.
7. Uroporphyrinogen III => Coproporphyrinogen III. Uroporphyrinogen III <=> Coproporphyrinogen III + 4 CO2 (R03197, EC 4.1.1.37). Catalysed by uroporphyrinogen decarboxylase: hemE (LBF_1126).
8. Coproporphyrinogen III => Protoporphyrinogen IX. Coproporphyrinogen III + 2 S-Adenosyl-L-methionine <=> Protoporphyrinogen IX + 2 CO2 + 2 L-Methionine + 2 5'-Deoxyadenosine (R06895, EC 1.3.98.3). Catalysed by oxygen-independent coproporphyrinogen III oxidase: hemN (LBF_1125).
9. Protoporphyrinogen IX => Protoporphyrin. Protoporphyrinogen IX + 3 Oxygen <=> Protoporphyrin + 3 Hydrogen peroxide (R03222, EC 1.3.3.4). Catalysed by protoporphyrinogen/coproporphyrinogen III oxidase: hemY (LBF_1124).
10. Protoporphyrin => Heme. Protoporphyrin + Fe2+ <=> Heme + 2 H+ (R00310, EC 4.98.1.1). Catalysed by protoporphyrin/coproporphyrin ferrochelatase: hemH (LBF_1123).

## Heme biosynthesis, bacteria, glutamyl-tRNA => coproporphyrin III => heme (module M00926, partly present)
1. L-Glutamyl-tRNA(Glu) => (S)-4-Amino-5-oxopentanoate. Reaction R04109 (hemA), as in step 2 of module M00121.
2. (S)-4-Amino-5-oxopentanoate => 5-Aminolevulinate. Reaction R02272 (hemL-2, hemL, hemL-1), as in step 3 of module M00121.
3. 5-Aminolevulinate => Porphobilinogen. Reaction R00036 (hemB), as in step 4 of module M00121.
4. Porphobilinogen => Hydroxymethylbilane. Reaction R00084 (hemCD), as in step 5 of module M00121.
5. Hydroxymethylbilane => Uroporphyrinogen III. Reaction R03165. No gene is listed for this step.
6. Uroporphyrinogen III => Coproporphyrinogen III. Reaction R03197 (hemE), as in step 7 of module M00121.
7. Coproporphyrinogen III => Coproporphyrin III. Coproporphyrinogen III + 3 Oxygen <=> Coproporphyrin III + 3 Hydrogen peroxide (R04178, EC 1.3.3.15). Catalysed by protoporphyrinogen/coproporphyrinogen III oxidase: hemY.
8. Coproporphyrin III => Fe-coproporphyrin III. Fe-coproporphyrin III + 2 H+ <=> Coproporphyrin III + Fe2+ (R11329, EC 4.99.1.9). Catalysed by protoporphyrin/coproporphyrin ferrochelatase: hemH.
9. Fe-coproporphyrin III => Heme. Reaction R11522. No gene is listed for this step.

## Siroheme biosynthesis, glutamyl-tRNA => siroheme (module M00846, partly present)
1. L-Glutamyl-tRNA(Glu) => (S)-4-Amino-5-oxopentanoate. Reaction R04109 (hemA), as in step 2 of module M00121.
2. (S)-4-Amino-5-oxopentanoate => 5-Aminolevulinate. Reaction R02272 (hemL-2, hemL, hemL-1), as in step 3 of module M00121.
3. 5-Aminolevulinate => Porphobilinogen. Reaction R00036 (hemB), as in step 4 of module M00121.
4. Porphobilinogen => Hydroxymethylbilane. Reaction R00084 (hemCD), as in step 5 of module M00121.
5. Hydroxymethylbilane => Uroporphyrinogen III. Reaction R03165. No gene is listed for this step.
6. Uroporphyrinogen III => Precorrin 2. 2 S-Adenosyl-L-methionine + Uroporphyrinogen III <=> 2 S-Adenosyl-L-homocysteine + Precorrin 2 (R03194, EC 2.1.1.107). Catalysed by uroporphyrin-III C-methyltransferase: cysG-1 (LBF_1136), LBF_2683.
7. Precorrin 2 => Sirohydrochlorin. Precorrin 2 + NAD+ <=> Sirohydrochlorin + NADH + H+ (R03947, EC 1.3.1.76). Catalysed by precorrin-2 dehydrogenase: cysG (LBF_1135).
8. Sirohydrochlorin => Siroheme. Reaction R02864. No gene is listed for this step.

## Further reactions
Cob(II)yrinate a,c diamide => Adenosyl cobyrinate a,c diamide. 2 ATP + 2 Cob(II)yrinate a,c diamide + [Reduced NADPH---hemoprotein reductase] <=> 2 Triphosphate + 2 Adenosyl cobyrinate a,c diamide + [Oxidized NADPH---hemoprotein reductase] (R12184, EC 2.5.1.17). Catalysed by cob(I)alamin adenosyltransferase: LBF_1816.
Dimethylbenzimidazole => N1-(5-Phospho-alpha-D-ribosyl)-5,6-dimethylbenzimidazole. Nicotinate D-ribonucleotide + Dimethylbenzimidazole <=> Nicotinate + N1-(5-Phospho-alpha-D-ribosyl)-5,6-dimethylbenzimidazole + H+ (R04148, EC 2.4.2.21). Catalysed by nicotinate-nucleotide--dimethylbenzimidazole phosphoribosyltransferase: cobT (LBF_2838).
N1-(5-Phospho-alpha-D-ribosyl)-5,6-dimethylbenzimidazole => alpha-Ribazole. N1-(5-Phospho-alpha-D-ribosyl)-5,6-dimethylbenzimidazole + H2O <=> alpha-Ribazole + Orthophosphate (R04594, EC 3.1.3.73). Catalysed by alpha-ribazole phosphatase: gpmB (LBF_2840).
Adenosine-GDP-cobinamide + alpha-Ribazole => Cobamide coenzyme. Cobamide coenzyme + GMP <=> Adenosine-GDP-cobinamide + alpha-Ribazole (R05223, EC 2.7.8.26). Catalysed by adenosylcobinamide-GDP ribazoletransferase: cobS (LBF_2839).
Cob(I)yrinate a,c diamide => Adenosyl cobyrinate a,c diamide. Cob(I)yrinate a,c diamide + ATP <=> Adenosyl cobyrinate a,c diamide + Triphosphate (R05220, EC 2.5.1.17). Catalysed by cob(I)alamin adenosyltransferase: LBF_1816.
Uroporphyrinogen I => Coproporphyrinogen I. Uroporphyrinogen I <=> Coproporphyrinogen I + 4 CO2 (R04972, EC 4.1.1.37). Catalysed by uroporphyrinogen decarboxylase: hemE.
Fe2+ => Fe3+. Oxygen + 4 Fe2+ + 4 H+ <=> 4 Fe3+ + 2 H2O (R00078, EC 1.16.3.1). Catalysed by bacterioferritin: bfr (LBF_1738).
Heme => Heme O. Heme + H2O + trans,trans-Farnesyl diphosphate <=> Heme O + Diphosphate (R07411, EC 2.5.1.141). Catalysed by heme o synthase: cyoE (LBF_2606).
Heme O => Heme A. Heme O + H2O + 2 Acceptor <=> Heme A + 2 Reduced acceptor (R07412, EC 1.17.99.9). Catalysed by heme a synthase: ctaA (LBF_2605).
Heme => Biliverdin + Fe2+. Heme + 6 Reduced ferredoxin + 3 Oxygen + 6 H+ <=> Biliverdin + Fe2+ + CO + 6 Oxidized ferredoxin + 3 H2O (R11579, EC 1.14.15.20). Catalysed by heme oxygenase (biliverdin-producing, ferredoxin): LBF_0647.
Cob(I)alamin => Cobamide coenzyme. ATP + Cob(I)alamin <=> Triphosphate + Cobamide coenzyme (R01492, EC 2.5.1.17). Catalysed by cob(I)alamin adenosyltransferase: LBF_1816.
Cobinamide => Adenosyl cobinamide. ATP + Cobinamide <=> Triphosphate + Adenosyl cobinamide (R07268, EC 2.5.1.17). Catalysed by cob(I)alamin adenosyltransferase: LBF_1816.
